One subsystem of output (mishakula-group/BioEMMA_article), a genome-scale metabolic model of an organism or community that the file does not name: 4 reactions and 1 gene.

reaction | equation | compartment | EC | gene rule | PMID
L-methionine methanethiol-lyase (deaminating;2-oxobutanoate-forming) | H2O + L-Methionine => NH3 + MTTL + 2-Oxobutyrate | cytosol | 4.4.1.11 | GJPNBCKF_03240 | -
Selenomethionine methanethiol-lyase (deaminating) | H2O + Selenomethionine <=> NH3 + 2-Oxobutyrate + Methaneselenol | cytosol | 4.4.1.1, 4.2.1.15 | GJPNBCKF_03240 | -
L-methionine methanethiol-lyase | L-Methionine <=> MTTL + 2-Aminobut-2-enoate | cytosol | 4.4.1.11 | GJPNBCKF_03240 | -
2-Aminobut-2-enoate aminohydrolase (spontaneous) | H2O + 2-Aminobut-2-enoate => NH3 + 2-Oxobutyrate | cytosol | 4.4.1.1, 4.2.1.15 | GJPNBCKF_03240 | -

Subsystem: dimethyl sulfide biosynthesis from methionine